AGORA2 Coprococcus sp HPP0048: genome-scale metabolic model of Coprococcus sp HPP0048 (version 2.01)
AGORA2 reconstructs the metabolism of human-associated microbes: drafts from KBase/ModelSEED refined with the DEMETER pipeline (Heinken et al. 2023, PMID 36658342).

The model has 976 reactions, 913 metabolites and 605 genes. Metabolites by compartment: cytosol 805, extracellular space 108.

Subsystems (reactions, genes):
- Glycerophospholipid metabolism: 151, 17
- Transport, extracellular: 117, 105
- Exchange/demand reaction: 117, 110
- Fatty acid synthesis: 76, 6
- Cell wall biosynthesis: 44, 23
- Nucleotide interconversion: 42, 28
- Glycolysis/gluconeogenesis: 24, 24
- Vitamin B12 metabolism: 23, 13
- Pyrimidine synthesis: 22, 19
- Peptide metabolism: 18, 4
- Arginine and proline metabolism: 17, 18
- Starch and sucrose metabolism: 17, 10
- Pyruvate metabolism: 16, 19
- Pentose phosphate pathway: 16, 18
- Methionine and cysteine metabolism: 15, 14
- NAD metabolism: 15, 10
- Terpenoid backbone biosynthesis: 14, 9
- Aminosugar metabolism: 13, 11
- Ubiquinone and other terpenoid-quinone biosynthesis: 12, 0
- Purine synthesis: 11, 10
- Glycine, serine, alanine, and threonine metabolism: 11, 11
- Reactions with no subsystem: 11, 9
- Folate metabolism: 11, 8
- Purine catabolism: 10, 11
- Pentose and glucuronate interconversions: 9, 9
- Thiamine metabolism: 9, 10
- Phenylalanine metabolism: 9, 9
- Alanine and aspartate metabolism: 8, 9
- Pyrimidine catabolism: 8, 7
- CoA synthesis: 7, 7
- Urea cycle: 6, 7
- Histidine metabolism: 6, 4
- Valine, leucine, and isoleucine metabolism: 6, 1
- Fructose and mannose metabolism: 6, 8
- Vitamin B6 metabolism: 5, 2
- Citric acid cycle: 5, 4
- Glutamate metabolism: 5, 6
- Lysine metabolism: 4, 4
- Cholesterol metabolism: 4, 3
- Glyoxylate and dicarboxylate metabolism: 4, 6
- Galactose metabolism: 4, 10
- Plant polysaccharide degradation: 4, 6
- Unassigned: 4, 4
- Beta-alanine metabolism: 3, 1
- Heme synthesis: 3, 3
- Vitamin B2 metabolism: 3, 6
- Nucleotide salvage pathway: 3, 2
- Propanoate metabolism: 3, 5
- Tyrosine metabolism: 3, 3
- Fatty acid oxidation: 2, 3
- Glutathione metabolism: 2, 4
- Drug metabolism: 2, 4
- Sulfur metabolism: 2, 2
- Nucleotide sugar metabolism: 2, 2
- Lipopolysaccharide biosynthesis: 2, 2
- ROS detoxification: 2, 3
- Biotin metabolism: 1, 3
- Heparan sulfate degradation: 1, 3
- tRNA Charging: 1, 1
- Miscellaneous: 1, 0
- Biosynthesis of siderophore group nonribosomal peptides: 1, 1
- Squalene and cholesterol synthesis: 1, 1
- Oxidative phosphorylation: 1, 1
- Selenoamino acid metabolism: 1, 1